De Novo Triacylglycerol Biosynthesis TG(14:1(9Z)/22:1(13Z)/20:4(5Z,8Z,11Z,14Z)) (SMP0154259)

Organism: Bos taurus
Category: Metabolite Pathway / Metabolic
Propagated by homology from SMP0020909

Summary:
A triglyceride (TG, triacylglycerol, TAG, or triacylglyceride) is an ester derived from glycerol and three fatty acids. Triglycerides are the main constituents of body fat in humans and other animals, as well as vegetable fat. They are also present in the blood to enable the bidirectional transference of adipose fat and blood glucose from the liver, and are a major component of human skin oils. (Wikipedia) De novo biosynthesis of triglycerides is also known as the phosphatidic acid pathway, and it is mainly associated with the liver and adipose tissue. All membrane-localized enzymes are coloured dark green in the image. First, dihydroxyacetone phosphate (or glycerone phosphate) from glycolysis is used by the cytosolic enzyme glycerol-3-phosphate dehydrogenase [NAD(+)] to synthesize sn-glycerol 3-phosphate. Second, the mitochondrial outer membrane enzyme glycerol-3-phosphate acyltransferase esterifies an acyl-group to the sn-1 position of sn-glycerol 3-phosphate to form 1-acyl-sn-glycerol 3-phosphate (lysophosphatidic acid or LPA). The next three steps are localized to the endoplasmic reticulum membrane. The enzyme 1-acyl-sn-glycerol-3-phosphate acyltransferase converts LPA into phosphatidic acid (1,2-diacyl-sn-glycerol 3-phosphate) by esterifying an acyl-group to the sn-2 position of the glycerol backbone. Next, magnesium-dependent phosphatidate phosphatase catalyzes the conversion of phosphatidic acid into diacylglycerol. Last, the enzyme diacylglycerol O-acyltransferase synthesizes triacylglycerol from diacylglycerol and a fatty acyl-CoA.

Reactions among these elements:
1. Dihydroxyacetone phosphate + NADH => Glycerol 3-phosphate + NAD; catalysed by Glycerol-3-phosphate dehydrogenase [NAD(+)], cytoplasmic (GPD1)
2. Myristoleoyl-CoA + Glycerol 3-phosphate => Coenzyme A + LysoPA(14:1(9Z)/0:0); catalysed by Glycerol-3-phosphate acyltransferase (GNPAT)
3. LysoPA(14:1(9Z)/0:0) + Erucoyl-CoA => Coenzyme A + PA(14:1(9Z)/22:1(13Z)); catalysed by 1-Acyl-sn-glycerol-3-phosphate acyltransferase (AGPAT1)
4. PA(14:1(9Z)/22:1(13Z)) + Water => DG(14:1(9Z)/22:1(13Z)/0:0) + Phosphate; catalysed by Phosphatidate phosphatase
5. DG(14:1(9Z)/22:1(13Z)/0:0) + Arachidonyl-CoA => TG(14:1(9Z)/22:1(13Z)/20:4(5Z,8Z,11Z,14Z)) + Coenzyme A; catalysed by Diacylglycerol O-acyltransferase

Proteins:
Glycerol-3-phosphate dehydrogenase [NAD(+)], cytoplasmic (GPD1, Q5EA88)

Metabolites:
Arachidonyl-CoA; Coenzyme A; DG(14:1(9Z)/22:1(13Z)/0:0); Dihydroxyacetone phosphate; Erucoyl-CoA; Glycerol 3-phosphate; Hydrogen Ion; LysoPA(14:1(9Z)/0:0); Myristoleoyl-CoA; NAD; NADH; PA(14:1(9Z)/22:1(13Z)); Phosphate; TG(14:1(9Z)/22:1(13Z)/20:4(5Z,8Z,11Z,14Z)); Water

References:
PMID 16305752, PMID 16276094, PMID 11860120, PMID 19393038, PMID 11827942, PMID 12077321